Histidine metabolism in Aggregatibacter aphrophilus (strain NJ8700)
Subsystem of Path2Models BMID000000140465, a genome-scale metabolic model of Aggregatibacter aphrophilus (strain NJ8700). It holds 10 reactions and 19 genes.
The model assigns no subsystems; reactions are grouped by the KEGG pathway of their KEGG reaction, so a group may be only a fragment of its pathway. Arrows are two-way because the pipeline did not curate directions.

reaction | equation | compartment | EC | gene rule | PMID
MNXR55088_i: 1-(5-phospho-D-ribosyl)-ATP:diphosphate phospho-alpha-D-ribosyl-transferase | ATP + 5-phosphoribosyl diphosphate <=> diphosphate(3-) + 1-(5-phospho-D-ribosyl)-ATP | intracellular | 2.4.2.17 | NT05HA_1777 or MetaCyc_GHVL_1740_MONOMER | -
MNXR4426_i: Phosphoribosyl-ATP pyrophosphohydrolase | H(+) + diphosphate(3-) + 1-(5-phosphoribosyl)-5'-AMP <=> 1-(5-phospho-D-ribosyl)-ATP + H2O | intracellular | 3.6.1.31 | NT05HA_1767 or MetaCyc_GHVL_1730_MONOMER | -
MNXR31722_i: 5-Amino-2-oxopentanoate:2-oxoglutarate aminotransferase | 3-(imidazol-4-yl)-2-oxopropyl phosphate(2-) + L-glutamate <=> L-histidinol phosphate(1-) + 2-oxoglutarate | intracellular | 2.6.1.9 | NT05HA_1255 or NT05HA_1304 or NT05HA_1775 or MetaCyc_GHVL_1220_MONOMER or MetaCyc_GHVL_1738_MONOMER | -
MNXR2969_i: L-Histidinol-phosphate phosphohydrolase | L-histidinol(1+) + phosphate <=> L-histidinol phosphate(1-) + H2O | intracellular | 3.1.3.15 | NT05HA_1774 or MetaCyc_GHVL_1737_MONOMER | -
MNXR3090_i: D-erythro-1-(Imidazol-4-yl)glycerol 3-phosphate hydro-lyase | 3-(imidazol-4-yl)-2-oxopropyl phosphate(2-) + H2O <=> D-erythro-1-(imidazol-4-yl)glycerol 3-phosphate(2-) | intracellular | 4.2.1.19 | NT05HA_1774 or MetaCyc_GHVL_1737_MONOMER | -
MNXR31741_i: R04558 | H(+) + D-erythro-1-(imidazol-4-yl)glycerol 3-phosphate(2-) + 5-amino-1-(5-phospho-D-ribosyl)imidazole-4-carboxamide(2-) + L-glutamate <=> 5-[(5-phospho-1-deoxy-D-ribulos-1-ylimino)methylamino]-1-(5-phospho-D-ribosyl)imidazole-4-carboxamide + L-glutamine zwitterion | intracellular | 2.4.2.-, 4.1.3.- | NT05HA_1769 or NT05HA_1772 or MetaCyc_GHVL_1732_MONOMER or MetaCyc_GHVL_1735_MONOMER | -
MNXR4439_i: N-(5'-Phospho-D-ribosylformimino)-5-amino-1- (5''-phospho-D-ribosyl)-4-imidazolecarboxamide ketol-isomerase | 1-(5-phospho-D-ribosyl)-5-[(5-phospho-D-ribosylamino)methylideneamino]imidazole-4-carboxamide(4-) <=> 5-[(5-phospho-1-deoxy-D-ribulos-1-ylimino)methylamino]-1-(5-phospho-D-ribosyl)imidazole-4-carboxamide | intracellular | 5.3.1.16 | NT05HA_1770 or MetaCyc_GHVL_1733_MONOMER | -
MNXR4424_i: 1-(5-phospho-D-ribosyl)-AMP 1,6-hydrolase | 1-(5-phospho-D-ribosyl)-5-[(5-phospho-D-ribosylamino)methylideneamino]imidazole-4-carboxamide(4-) <=> 1-(5-phosphoribosyl)-5'-AMP + H2O | intracellular | 3.5.4.19 | NT05HA_1767 or MetaCyc_GHVL_1730_MONOMER | -
MNXR59227_i: L-histidinal:NAD+ oxidoreductase | H2O + L-histidinal + NAD(+) <=> 2 H(+) + NADH(2-) + L-histidine zwitterion | intracellular | 1.1.1.23 | NT05HA_1776 or MetaCyc_GHVL_1739_MONOMER | -
MNXR58251_i: L-Histidinol:NAD+ oxidoreductase | H(+) + NADH(2-) + L-histidinal <=> L-histidinol(1+) + NAD(+) | intracellular | 1.1.1.23 | NT05HA_1776 or MetaCyc_GHVL_1739_MONOMER | -

Genes: NT05HA_1777, MetaCyc_GHVL_1740_MONOMER, NT05HA_1776, MetaCyc_GHVL_1739_MONOMER, NT05HA_1774, MetaCyc_GHVL_1737_MONOMER, NT05HA_1255, NT05HA_1304, NT05HA_1775, MetaCyc_GHVL_1220_MONOMER, MetaCyc_GHVL_1738_MONOMER, NT05HA_1770, MetaCyc_GHVL_1733_MONOMER, NT05HA_1767, MetaCyc_GHVL_1730_MONOMER, NT05HA_1769, NT05HA_1772, MetaCyc_GHVL_1732_MONOMER, MetaCyc_GHVL_1735_MONOMER